NL_bin_6_pep (JianfengLiu1/Biohydrogen_GEMs_iMeta): Histidine metabolism
Organism: an organism or community that the file does not name
11 reactions and 5 genes.
The model file names no subsystems; reactions are grouped by the subsystem or pathway that their identifiers have in BiGG, VMH, KEGG or MetaCyc, so a group may be only a fragment of its pathway.

1. Phosphoribosylpyrophosphate synthetase, EC 2.7.6.1
   ATP + Alpha-D-Ribose 5-phosphate ⇌ AMP + H+ + 5-Phospho-alpha-D-ribose 1-diphosphate  (cytosol)
   Genes: NL_bin_6_GM001281

2. ATP phosphoribosyltransferase, EC 2.4.2.17
   ATP + 5-Phospho-alpha-D-ribose 1-diphosphate → 1-(5-Phosphoribosyl)-ATP + Diphosphate  (cytosol)

3. 1-(5-phosphoribosyl)-5-[(5-phosphoribosylamino)methylideneamino)imidazole-4-carboxamide isomerase, EC 5.3.1.16
   1-(5-Phosphoribosyl)-5-[(5-phosphoribosylamino)methylideneamino]imidazole-4-carboxamide ⇌ 5-[(5-phospho-1-deoxyribulos-1-ylamino)methylideneamino]-1-(5-phosphoribosyl)imidazole-4-carboxamide  (cytosol)

4. Imidazole-glycerol-3-phosphate synthase, EC 2.4.2.-, 4.1.3.-, 4.3.2.
   5-[(5-phospho-1-deoxyribulos-1-ylamino)methylideneamino]-1-(5-phosphoribosyl)imidazole-4-carboxamide + L-Glutamine → D-erythro-1-(Imidazol-4-yl)glycerol 3-phosphate + 5-Amino-1-(5-Phospho-D-ribosyl)imidazole-4-carboxamide + L-Glutamate + H+  (cytosol)

5. Histidinol-phosphate transaminase, EC 2.6.1.9
   3-(Imidazol-4-yl)-2-oxopropyl phosphate + L-Glutamate → L-Histidinol phosphate + 2-Oxoglutarate  (cytosol)

6. Histidinol-phosphatase, cytosol, EC 3.1.3.15
   H2O + H+ + L-Histidinol phosphate → L-Histidinol + Phosphate  (cytosol)

7. Histidinol dehydrogenase, EC 1.1.1.23
   L-Histidinol + H2O + 2 NAD+ → 3 H+ + L-Histidine + 2 NADH  (cytosol)

8. Histidase r, EC 4.3.1.3
   L-Histidine → Ammonium + Urocanate  (cytosol)
   Genes: NL_bin_6_GM000188

9. Urocanase, EC 4.2.1.49
   H2O + Urocanate → 4-Imidazolone-5-propanoate  (cytosol)
   Genes: NL_bin_6_GM000803

10. Imidazolonepropionase, EC 3.5.2.7
   4-Imidazolone-5-propanoate + H2O → N-Formimidoyl-L-glutamate  (cytosol)
   Genes: NL_bin_6_GM000896

11. Formimidoyltransferase cyclodeaminase, EC 2.1.2.5, 4.3.1.4
   N-Formimidoyl-L-glutamate + 5,6,7,8-Tetrahydrofolate → 5-Formiminotetrahydrofolate + L-Glutamate  (cytosol)
   Genes: NL_bin_6_GM000639